Glyoxylate and dicarboxylate metabolism in Klebsiella oxytoca
Subsystem of 571.376 (emmamglass/ProbioticsAndWomensHealth), a genome-scale metabolic model of Klebsiella oxytoca. It holds 18 reactions and 39 genes.
The model file names no subsystems; reactions are grouped by the subsystem or pathway that their identifiers have in BiGG, VMH, KEGG or MetaCyc, so a group may be only a fragment of its pathway.
The model names genes by KEGG entries, such as kox:KOX_23850. These are probably homologs, not this organism's own genes.

1. 2-Keto-4-Hydroxyglutaric Aldolase (rxn18964_c), EC 4.1.3.16, 4.1.3.42
   4-Hydroxy-2-oxoglutarate <-> Glyoxalate + Pyruvate  (cytosol)
   Genes: kox:KOX_23850

2. Glyoxylate Reductase (Nadp+) (rxn32871_c), EC 1.1.1.26, 1.1.1.79
   Glycolate + NADP <-> NADPH + Glyoxalate + H+  (cytosol)
   Genes: koe:A225_2272 or kom:HR38_04040 or koe:A225_4496

3. ICL (rxn38159_c), EC 4.1.3.1
   D-threo-Isocitric acid <-> Succinate + Glyoxalate  (cytosol)
   Genes: kox:KOX_08045

4. Glyoxylate Carboxy-Lyase (Dimerizing; Tartronate-Semialdehyde-Forming) (rxn00010_c), EC 4.1.1.47
   2 Glyoxalate + H+ <-> Tartronate semialdehyde + CO2  (cytosol)
   Genes: koc:AB185_29100

5. (R)-Glycerate:NADP+ oxidoreductase (rxn01281_c), EC 1.1.1.60
   NADP + Glycerate <-> Tartronate semialdehyde + NADPH + H+  (cytosol)
   Genes: kox:KOX_03465 or kpu:KP1_1363

6. 2-Hydroxy-3-Oxopropionate Reductase (rxn34233_c), EC 1.1.1.60
   NAD + Glycerate <-> NADH + H+ + Tartronate semialdehyde  (cytosol)
   Genes: kox:KOX_03465 or kpu:KP1_1363

7. Hydroxypyruvate Aldose-Ketose-Isomerase (rxn01015_c), EC 5.3.1.22
   Hydroxypyruvate <-> Tartronate semialdehyde  (cytosol)
   Genes: shy:SHJG_8485 or ecm:EcSMS35_4865 or koc:AB185_29095

8. Formyltetrahydrofolate Hydrolase (rxn32194_c), EC 3.5.1.10
   H2O + 10-Formyltetrahydrofolate <-> Formate + H+ + Tetrahydrofolate  (cytosol)
   Genes: klw:DA718_11715

9. Nad+ Oxidoreductase (rxn33328_c), EC 1.17.1.9, 1.2.1.2
   Formate + NAD -> NADH + CO2  (cytosol)
   Genes: atu:Atu1548 or tbc:A0O31_00025 or koc:AB185_06895 or psw:LK03_16515 or mag:amb0169 or dtx:ATSB10_32540 or smar:SM39_4403 or kox:KOX_06945 or pfq:QQ39_17330 or koc:AB185_06880 or kox:KOX_06940

10. Aminomethyltransferase (rxn19763_c), EC 1.4.4.2, 1.8.1.4, 2.1.2.10
   NAD + Glycine + Tetrahydrofolate <-> 5-10-Methylenetetrahydrofolate + NADH + CO2 + NH3  (cytosol)
   Genes: kox:KOX_02485 or kox:KOX_02490 or mpz:Marpi_0143 or mym:A176_000558 or kox:KOX_11055 or kox:KOX_02480

11. CAT (rxn31381_c), EC 1.11.1.21, 1.11.1.6
   2 H2O2 -> 2 H2O + O2  (cytosol)
   Genes: klw:DA718_08625 or kom:HR38_16515

12. (R,R)-Tartrate Hydro-Lyase (Oxaloacetate-Forming) (rxn00245_c), EC 4.2.1.32
   Tartrate -> H2O + Oxaloacetate  (cytosol)
   Genes: kox:KOX_03975 or kox:KOX_03980

13. 1,2-Ethanediol:Nad+ Oxidoreductase (rxn01305_c), EC 1.1.1.77
   1,2-Ethanediol + NAD <-> Glycolaldehyde + NADH + H+  (cytosol)
   Genes: koc:AB185_13075

14. Glycolaldehyde Dehydrogenase (rxn31785_c), EC 1.2.1.21
   H2O + NAD + Glycolaldehyde -> NADH + 2 H+ + Glycolate  (cytosol)
   Genes: klw:DA718_15430

15. Phosphoglycolate Phosphatase, Glyoxysomal (rxn35247_c), EC 3.1.3.18
   2-Phosphoglycolate + H2O -> Phosphate + Glycolate  (cytosol)
   Genes: bme:BMEI1446 or kom:HR38_03155

16. tartrate dehydrogenase (rxn04143_c), EC 1.1.1.93
   NAD + Tartrate <-> Oxaloglycolate + NADH + H+  (cytosol)
   Genes: kox:KOX_16905

17. meso-Tartaric acid:NAD+ oxidoreductase (rxn01847_c), EC 1.1.1.93
   meso-Tartrate + NAD <-> NADH + H+ + Oxaloglycolate  (cytosol)
   Genes: kox:KOX_16905

18. (3R)-3-Hydroxybutanoyl-CoA hydro-lyase (rxn30763_c), EC 4.2.1.55
   (R)-3-Hydroxybutanoyl-CoA <-> H2O + Crotonyl-CoA  (cytosol)
   Genes: pzu:PHZ_c3159

Genes: kox:KOX_02485, kox:KOX_02490, mpz:Marpi_0143, mym:A176_000558, kox:KOX_11055, kox:KOX_02480, atu:Atu1548, tbc:A0O31_00025, koc:AB185_06895, psw:LK03_16515, mag:amb0169, dtx:ATSB10_32540, smar:SM39_4403, kox:KOX_06945, pfq:QQ39_17330, koc:AB185_06880, kox:KOX_06940, kox:KOX_23850, klw:DA718_11715, koe:A225_2272, kom:HR38_04040, koe:A225_4496, klw:DA718_08625, kom:HR38_16515, kox:KOX_03975, kox:KOX_03980, kox:KOX_03465, kpu:KP1_1363, shy:SHJG_8485, ecm:EcSMS35_4865, koc:AB185_29095, koc:AB185_13075, klw:DA718_15430, kox:KOX_08045, bme:BMEI1446, kom:HR38_03155, kox:KOX_16905, pzu:PHZ_c3159, koc:AB185_29100